Pathway: Biosynthesis of cofactors - Cutibacterium acnes TypeIA2 P.acn31 (part 2 of 2)
KEGG pathway pax01240
Organism: Cutibacterium acnes TypeIA2 P.acn31 (Prokaryotes > Bacteria > Actinomycetota > Cutibacterium)
Genes are placed on KEGG's reference pathway by orthology. The organism may not use every step.

## Menaquinone biosynthesis, chorismate (+ polyprenyl-PP) => menaquinol (module M00116, partly present)
Step 2: Isochorismate => 2-Succinyl-5-enolpyruvyl-6-hydroxy-3-cyclohexene-1-carboxylate. Isochorismate + 2-Oxoglutarate <=> 2-Succinyl-5-enolpyruvyl-6-hydroxy-3-cyclohexene-1-carboxylate + CO2 (R08165, EC 2.2.1.9). Catalysed by 2-succinyl-5-enolpyruvyl-6-hydroxy-3-cyclohexene-1-carboxylate synthase: TIA2EST36_04460.
Step 3: 2-Succinyl-5-enolpyruvyl-6-hydroxy-3-cyclohexene-1-carboxylate => (1R,6R)-6-Hydroxy-2-succinylcyclohexa-2,4-diene-1-carboxylate. Reaction R08166. No gene is listed for this step.
Step 4: (1R,6R)-6-Hydroxy-2-succinylcyclohexa-2,4-diene-1-carboxylate => 2-Succinylbenzoate. 2-Succinylbenzoate + H2O <=> (1R,6R)-6-Hydroxy-2-succinylcyclohexa-2,4-diene-1-carboxylate (R04031, EC 4.2.1.113). Catalysed by o-succinylbenzoate synthase: TIA2EST36_04455.
Step 5: 2-Succinylbenzoate => 2-Succinylbenzoyl-CoA. ATP + 2-Succinylbenzoate + CoA <=> AMP + Diphosphate + 2-Succinylbenzoyl-CoA (R04030, EC 6.2.1.26). Catalysed by o-succinylbenzoate---CoA ligase: TIA2EST36_04475.
Step 6: 2-Succinylbenzoyl-CoA => 1,4-Dihydroxy-2-naphthoyl-CoA. 2-Succinylbenzoyl-CoA <=> 1,4-Dihydroxy-2-naphthoyl-CoA + H2O (R07263, EC 4.1.3.36). Catalysed by naphthoate synthase: TIA2EST36_04480.
Step 7: 1,4-Dihydroxy-2-naphthoyl-CoA => 1,4-Dihydroxy-2-naphthoate. Reaction R07262. No gene is listed for this step.
Step 8: 1,4-Dihydroxy-2-naphthoate + all-trans-Polyprenyl diphosphate => Demethylmenaquinol. all-trans-Polyprenyl diphosphate + 1,4-Dihydroxy-2-naphthoate <=> Demethylmenaquinol + Diphosphate + CO2 (R10757, EC 2.5.1.74). Catalysed by 1,4-dihydroxy-2-naphthoate polyprenyltransferase: TIA2EST36_09510.
Step 9: Demethylmenaquinol => Menaquinol. Demethylmenaquinol + S-Adenosyl-L-methionine <=> Menaquinol + S-Adenosyl-L-homocysteine (R09736, EC 2.1.1.163). Catalysed by demethylmenaquinone methyltransferase / 2-methoxy-6-polyprenyl-1,4-benzoquinol methylase: ubiE (TIA2EST36_09475).

## Tetrahydrofolate biosynthesis, mediated by ribA and trpF, GTP => THF (module M00840, partly present)
Step 1: GTP => 2,5-Diamino-6-(5-phospho-D-ribosylamino)pyrimidin-4(3H)-one. Reaction R00425 (TIA2EST36_08580), as in step 1 of module M00125.
Step 2: 2,5-Diamino-6-(5-phospho-D-ribosylamino)pyrimidin-4(3H)-one => Dihydroneopterin phosphate. Reaction R11072. No gene is listed for this step.
Step 3: Dihydroneopterin phosphate => 7,8-Dihydroneopterin. Reaction R04621. No gene is listed for this step.
Step 4: 7,8-Dihydroneopterin => 6-(Hydroxymethyl)-7,8-dihydropterin. 7,8-Dihydroneopterin <=> Glycolaldehyde + 6-(Hydroxymethyl)-7,8-dihydropterin (R03504, EC 4.1.2.25). Catalysed by 7,8-dihydroneopterin aldolase/epimerase/oxygenase: TIA2EST36_01375.
Step 5: 6-(Hydroxymethyl)-7,8-dihydropterin => 6-Hydroxymethyl-7,8-dihydropterin diphosphate. ATP + 6-(Hydroxymethyl)-7,8-dihydropterin <=> AMP + 6-Hydroxymethyl-7,8-dihydropterin diphosphate (R03503, EC 2.7.6.3). Catalysed by 2-amino-4-hydroxy-6-hydroxymethyldihydropteridine diphosphokinase: TIA2EST36_01380.
Step 6: From the product of step 4: 6-(Hydroxymethyl)-7,8-dihydropterin => Dihydropteroate. 6-(Hydroxymethyl)-7,8-dihydropterin + 4-Aminobenzoate <=> Dihydropteroate + H2O (R03066, EC 2.5.1.15). Catalysed by dihydropteroate synthase: TIA2EST36_01370.
Step 7: From the product of step 5: 6-Hydroxymethyl-7,8-dihydropterin diphosphate => Dihydropteroate. 6-Hydroxymethyl-7,8-dihydropterin diphosphate + 4-Aminobenzoate <=> Diphosphate + Dihydropteroate (R03067, EC 2.5.1.15). Catalysed by dihydropteroate synthase: TIA2EST36_01370.
Step 8: Dihydropteroate => Dihydrofolate. ATP + Dihydropteroate + L-Glutamate <=> ADP + Orthophosphate + Dihydrofolate (R02237, EC 6.3.2.12, 6.3.2.17). Catalysed by dihydrofolate synthase / folylpolyglutamate synthase: TIA2EST36_04100.
Step 9: Dihydrofolate <=> Tetrahydrofolate. Tetrahydrofolate + NAD+ <=> Dihydrofolate + NADH + H+ (R00936, EC 1.5.1.3). Catalysed by dihydrofolate reductase: TIA2EST36_08180. Alternatively: Tetrahydrofolate + NADP+ <=> Dihydrofolate + NADPH + H+ (R00939, EC 1.5.1.3). Catalysed by dihydrofolate reductase: TIA2EST36_08180.

## Cobalamin biosynthesis, cobyrinate a,c-diamide => cobalamin (module M00122, partly present)
Step 1: Cob(II)yrinate a,c diamide => Adenosyl cobyrinate a,c diamide. 2 ATP + 2 Cob(II)yrinate a,c diamide + [Reduced NADPH---hemoprotein reductase] <=> 2 Triphosphate + 2 Adenosyl cobyrinate a,c diamide + [Oxidized NADPH---hemoprotein reductase] (R12184, EC 2.5.1.17). Catalysed by cob(I)alamin adenosyltransferase: TIA2EST36_06130; cob(I)alamin adenosyltransferase: TIA2EST36_02130.
Step 2: Adenosyl cobyrinate a,c diamide => Adenosyl cobyrinate hexaamide. Adenosyl cobyrinate a,c diamide + 4 L-Glutamine + 4 ATP + 4 H2O <=> Adenosyl cobyrinate hexaamide + 4 L-Glutamate + 4 Orthophosphate + 4 ADP (R05225, EC 6.3.5.10). Catalysed by adenosylcobyric acid synthase: TIA2EST36_02040.
Step 3: Adenosyl cobyrinate hexaamide => Adenosyl cobinamide. ATP + Adenosyl cobyrinate hexaamide + (R)-1-Aminopropan-2-ol <=> ADP + Orthophosphate + Adenosyl cobinamide (R07302, EC 6.3.1.10). Catalysed by adenosylcobinamide-phosphate synthase: TIA2EST36_02035.
Step 4: Adenosyl cobinamide => Adenosyl cobinamide phosphate. Reaction R05221 or R06558. No gene is listed for this step.
* Alternative to steps 3-4: Adenosyl cobyrinate hexaamide => Adenosyl cobinamide phosphate. Adenosyl cobyrinate hexaamide + D-1-Aminopropan-2-ol O-phosphate + ATP <=> Adenosyl cobinamide phosphate + ADP + Orthophosphate (R06529, EC 6.3.1.10). Catalysed by adenosylcobinamide-phosphate synthase: TIA2EST36_02035.
Step 5: Adenosyl cobinamide phosphate => Adenosine-GDP-cobinamide. Reaction R05222. No gene is listed for this step.
Step 6: New starting compound: Dimethylbenzimidazole => N1-(5-Phospho-alpha-D-ribosyl)-5,6-dimethylbenzimidazole. Nicotinate D-ribonucleotide + Dimethylbenzimidazole <=> Nicotinate + N1-(5-Phospho-alpha-D-ribosyl)-5,6-dimethylbenzimidazole + H+ (R04148, EC 2.4.2.21). Catalysed by nicotinate-nucleotide--dimethylbenzimidazole phosphoribosyltransferase: TIA2EST36_02150, TIA2EST36_04710.
Step 7: N1-(5-Phospho-alpha-D-ribosyl)-5,6-dimethylbenzimidazole => alpha-Ribazole. Reaction R04594. No gene is listed for this step.
Step 8: Adenosine-GDP-cobinamide + alpha-Ribazole => Cobamide coenzyme. Cobamide coenzyme + GMP <=> Adenosine-GDP-cobinamide + alpha-Ribazole (R05223, EC 2.7.8.26). Catalysed by adenosylcobinamide-GDP ribazoletransferase: TIA2EST36_02155.

## Thiamine biosynthesis, prokaryotes, AIR (+ DXP/glycine) => TMP/TPP (module M00895, partly present)
Step 1: Sulfur-carrier protein => Adenylyl-[sulfur-carrier protein]. Reaction R07459. No gene is listed for this step.
Step 2: Adenylyl-[sulfur-carrier protein] => Thiocarboxy-[sulfur-carrier protein]. Reaction R07461. No gene is listed for this step.
Step 3: New starting compound: Glycine => Iminoglycine. Glycine + Oxygen <=> Iminoglycine + Hydrogen peroxide (R07463, EC 1.4.3.19). Catalysed by glycine oxidase: TIA2EST36_02575.
Step 4: 1-Deoxy-D-xylulose 5-phosphate + Iminoglycine + Thiocarboxy-[sulfur-carrier protein] => 2-[(2R,5Z)-2-Carboxy-4-methylthiazol-5(2H)-ylidene]ethyl phosphate. 1-Deoxy-D-xylulose 5-phosphate + Iminoglycine + Thiocarboxy-[sulfur-carrier protein] <=> 2-[(2R,5Z)-2-Carboxy-4-methylthiazol-5(2H)-ylidene]ethyl phosphate + Sulfur-carrier protein + 2 H2O (R10247, EC 2.8.1.10). Catalysed by thiazole synthase: thiG (TIA2EST36_02565).
Step 5: 2-[(2R,5Z)-2-Carboxy-4-methylthiazol-5(2H)-ylidene]ethyl phosphate => 2-(2-Carboxy-4-methylthiazol-5-yl)ethyl phosphate. Reaction R09977. No gene is listed for this step.
Step 6: New starting compound: Aminoimidazole ribotide => 4-Amino-2-methyl-5-(phosphooxymethyl)pyrimidine. Reaction R03472. No gene is listed for this step.
Step 7: 4-Amino-2-methyl-5-(phosphooxymethyl)pyrimidine => 4-Amino-5-hydroxymethyl-2-methylpyrimidine diphosphate. ATP + 4-Amino-2-methyl-5-(phosphooxymethyl)pyrimidine <=> ADP + 4-Amino-5-hydroxymethyl-2-methylpyrimidine diphosphate (R04509, EC 2.7.4.7). Catalysed by hydroxymethylpyrimidine/phosphomethylpyrimidine kinase: TIA2EST36_00560.
Step 8: 4-Amino-5-hydroxymethyl-2-methylpyrimidine diphosphate + 2-(2-Carboxy-4-methylthiazol-5-yl)ethyl phosphate => Thiamin monophosphate. 4-Amino-5-hydroxymethyl-2-methylpyrimidine diphosphate + 2-(2-Carboxy-4-methylthiazol-5-yl)ethyl phosphate <=> Thiamin monophosphate + Diphosphate + CO2 (R10712, EC 2.5.1.3). Catalysed by thiamine-phosphate pyrophosphorylase: thiE (TIA2EST36_00570), TIA2EST36_04385.
Step 9: Thiamin monophosphate => Thiamin diphosphate. ATP + Thiamin monophosphate <=> ADP + Thiamin diphosphate (R00617, EC 2.7.4.16). Catalysed by thiamine-monophosphate kinase: TIA2EST36_06755.

## Molybdenum cofactor biosynthesis, GTP => molybdenum cofactor (module M00880, partly present)
Step 1: GTP => (8S)-3',8-Cyclo-7,8-dihydroguanosine 5'-triphosphate. GTP + S-Adenosyl-L-methionine + Reduced acceptor <=> (8S)-3',8-Cyclo-7,8-dihydroguanosine 5'-triphosphate + 5'-Deoxyadenosine + L-Methionine + Acceptor (R09394, EC 4.1.99.22). Catalysed by GTP 3',8-cyclase: moaA (TIA2EST36_02480).
Step 2: (8S)-3',8-Cyclo-7,8-dihydroguanosine 5'-triphosphate => Precursor Z. (8S)-3',8-Cyclo-7,8-dihydroguanosine 5'-triphosphate + H2O <=> Precursor Z + Diphosphate (R11372, EC 4.6.1.17). Catalysed by cyclic pyranopterin monophosphate synthase: TIA2EST36_02460.
Step 3: Precursor Z => Molybdopterin. Precursor Z + 2 Thiocarboxy-[sulfur-carrier protein] <=> Molybdopterin + 2 Sulfur-carrier protein (R09395, EC 2.8.1.12). Catalysed by molybdopterin synthase catalytic subunit: TIA2EST36_02470.
Step 4: Molybdopterin => Adenylated molybdopterin. Reaction R09726. No gene is listed for this step.
Step 5: Adenylated molybdopterin => Molybdoenzyme molybdenum cofactor. Adenylated molybdopterin + Molybdate <=> Molybdoenzyme molybdenum cofactor + AMP + H2O (R09735, EC 2.10.1.1). Catalysed by molybdopterin molybdotransferase: TIA2EST36_02440, TIA2EST36_02465.

## Further reactions
* Malonyl-[acp] methyl ester => 3-Ketoglutaryl-[acp] methyl ester. Malonyl-[acp] methyl ester + Malonyl-[acyl-carrier protein] <=> 3-Ketoglutaryl-[acp] methyl ester + CO2 + Acyl-carrier protein (R10115, EC 2.3.1.179). Catalysed by 3-oxoacyl-[acyl-carrier-protein] synthase II: TIA2EST36_04850.
* 3-Ketoglutaryl-[acp] methyl ester => 3-Hydroxyglutaryl-[acp] methyl ester. 3-Ketoglutaryl-[acp] methyl ester + NADPH + H+ <=> 3-Hydroxyglutaryl-[acp] methyl ester + NADP+ (R10116, EC 1.1.1.100). Catalysed by 3-oxoacyl-[acyl-carrier protein] reductase: TIA2EST36_08885.
* Glutaryl-[acp] methyl ester => 3-Ketopimeloyl-[acp] methyl ester. Glutaryl-[acp] methyl ester + Malonyl-[acyl-carrier protein] <=> 3-Ketopimeloyl-[acp] methyl ester + CO2 + Acyl-carrier protein (R10119, EC 2.3.1.179). Catalysed by 3-oxoacyl-[acyl-carrier-protein] synthase II: TIA2EST36_04850.
* 3-Ketopimeloyl-[acp] methyl ester => 3-Hydroxypimeloyl-[acp] methyl ester. 3-Ketopimeloyl-[acp] methyl ester + NADPH + H+ <=> 3-Hydroxypimeloyl-[acp] methyl ester + NADP+ (R10120, EC 1.1.1.100). Catalysed by 3-oxoacyl-[acyl-carrier protein] reductase: TIA2EST36_08885.
* 2-Methoxy-6-all-trans-polyprenyl-1,4-benzoquinol => 5-Methoxy-2-methyl-3-(all-trans-polyprenyl)benzene-1,4-diol. S-Adenosyl-L-methionine + 2-Methoxy-6-all-trans-polyprenyl-1,4-benzoquinol <=> S-Adenosyl-L-homocysteine + 5-Methoxy-2-methyl-3-(all-trans-polyprenyl)benzene-1,4-diol (R09737, EC 2.1.1.201). Catalysed by demethylmenaquinone methyltransferase / 2-methoxy-6-polyprenyl-1,4-benzoquinol methylase: ubiE.
* Nicotinate D-ribonucleotide => Deamino-NAD+. ATP + Nicotinate D-ribonucleotide <=> Diphosphate + Deamino-NAD+ (R03005, EC 2.7.7.18). Catalysed by nicotinate-nucleotide adenylyltransferase: TIA2EST36_04175.
* Deamino-NAD+ => NAD+. ATP + Deamino-NAD+ + L-Glutamine + H2O <=> AMP + Diphosphate + NAD+ + L-Glutamate (R00257, EC 6.3.5.1). Catalysed by NAD+ synthase (glutamine-hydrolysing): TIA2EST36_11080.
* D-Fructose 6-phosphate => D-Mannose 6-phosphate. D-Mannose 6-phosphate <=> D-Fructose 6-phosphate (R00772, EC 5.3.1.8). Catalysed by mannose-6-phosphate isomerase: TIA2EST36_00050, TIA2EST36_02205.
* D-Glucose 1-phosphate => UDP-glucose. UTP + D-Glucose 1-phosphate <=> Diphosphate + UDP-glucose (R00289, EC 2.7.7.9). Catalysed by UTP--glucose-1-phosphate uridylyltransferase: TIA2EST36_02410.
* UDP-glucose => UDP-glucuronate. UDP-glucose + H2O + 2 NAD+ <=> UDP-glucuronate + 2 NADH + 2 H+ (R00286, EC 1.1.1.22). Catalysed by UDPglucose 6-dehydrogenase: TIA2EST36_02950.
* beta-D-Glucuronoside => D-Glucuronate. H2O + beta-D-Glucuronoside <=> D-Glucuronate + Alcohol (R01478, EC 3.2.1.31). Catalysed by beta-glucuronidase: TIA2EST36_11415.
* 2-Oxo-3-hydroxy-4-phosphobutanoate <=> O-Phospho-4-hydroxy-L-threonine. O-Phospho-4-hydroxy-L-threonine + 2-Oxoglutarate <=> 2-Oxo-3-hydroxy-4-phosphobutanoate + L-Glutamate (R05085, EC 2.6.1.52). Catalysed by phosphoserine aminotransferase: TIA2EST36_02380.
* 2-Dehydropantoate => (R)-Pantoate. (R)-Pantoate + NADP+ <=> 2-Dehydropantoate + NADPH + H+ (R02472, EC 1.1.1.169). Catalysed by 2-dehydropantoate 2-reductase: TIA2EST36_04870.
* L-Valine <=> 3-Methyl-2-oxobutanoic acid. L-Valine + 2-Oxoglutarate <=> 3-Methyl-2-oxobutanoic acid + L-Glutamate (R01214, EC 2.6.1.42). Catalysed by branched-chain amino acid aminotransferase: TIA2EST36_06805.
* 8-Amino-7-(carboxyamino)nonanoate => Dethiobiotin. 8-Amino-7-(carboxyamino)nonanoate + ATP <=> Dethiobiotin + ADP + Orthophosphate (R12934, EC 6.3.3.3). Catalysed by dethiobiotin synthetase: TIA2EST36_04785.
* Fe-coproporphyrin III => Heme. Fe-coproporphyrin III + 2 S-Adenosyl-L-methionine <=> Heme + 2 CO2 + 2 5'-Deoxyadenosine + 2 L-Methionine (R12002, EC 1.3.98.6). Catalysed by AdoMet-dependent heme synthase: TIA2EST36_10165.
* D-Ribose 5-phosphate + D-Glyceraldehyde 3-phosphate + L-Glutamine => Pyridoxal phosphate. D-Ribose 5-phosphate + D-Glyceraldehyde 3-phosphate + L-Glutamine <=> Pyridoxal phosphate + L-Glutamate + 3 H2O + Orthophosphate (R10089, EC 4.3.3.6). Catalysed by pyridoxal 5'-phosphate synthase pdxS subunit: TIA2EST36_04770; pyridoxal 5'-phosphate synthase pdxT subunit: TIA2EST36_04775.
* Chorismate => 4-Amino-4-deoxychorismate. Chorismate + L-Glutamine <=> 4-Amino-4-deoxychorismate + L-Glutamate (R01716, EC 2.6.1.85). Catalysed by para-aminobenzoate synthetase: TIA2EST36_09655.
* 4-Amino-4-deoxychorismate => 4-Aminobenzoate. 4-Amino-4-deoxychorismate <=> 4-Aminobenzoate + Pyruvate (R05553, EC 4.1.3.38). Catalysed by 4-amino-4-deoxychorismate lyase: TIA2EST36_11055.
* Heme => Heme O. Heme + H2O + trans,trans-Farnesyl diphosphate <=> Heme O + Diphosphate (R07411, EC 2.5.1.141). Catalysed by heme o synthase: TIA2EST36_07810.
* Heme O => Heme A. Heme O + H2O + 2 Acceptor <=> Heme A + 2 Reduced acceptor (R07412, EC 1.17.99.9). Catalysed by heme a synthase: TIA2EST36_03250, TIA2EST36_07800.
* GTP => 7,8-Dihydroneopterin 3'-triphosphate. GTP + H2O <=> 7,8-Dihydroneopterin 3'-triphosphate + Formate (R00424, EC 3.5.4.16). Catalysed by GTP cyclohydrolase IA: TIA2EST36_01335.
* 4-Methyl-5-(2-phosphooxyethyl)thiazole + 4-Amino-5-hydroxymethyl-2-methylpyrimidine diphosphate => Thiamin monophosphate. 4-Amino-5-hydroxymethyl-2-methylpyrimidine diphosphate + 4-Methyl-5-(2-phosphooxyethyl)thiazole <=> Diphosphate + Thiamin monophosphate (R03223, EC 2.5.1.3). Catalysed by thiamine-phosphate pyrophosphorylase: thiE, TIA2EST36_04385.
* NAD+ => NADP+. ATP + NAD+ <=> ADP + NADP+ (R00104, EC 2.7.1.23). Catalysed by NAD+ kinase: ppnK (TIA2EST36_06935).
* Dihydrofolate <=> Folate. Dihydrofolate + NAD+ <=> Folate + NADH + H+ (R02235, EC 1.5.1.3). Catalysed by dihydrofolate reductase: TIA2EST36_08180.
* Folate => Tetrahydrofolate. Tetrahydrofolate + 2 NAD+ <=> Folate + 2 NADH + 2 H+ (R00937, EC 1.5.1.3). Catalysed by dihydrofolate reductase: TIA2EST36_08180.
* Tetrahydrofolate <=> THF-L-glutamate. ATP + Tetrahydrofolate + L-Glutamate <=> ADP + Orthophosphate + THF-L-glutamate (R00942, EC 6.3.2.17). Catalysed by dihydrofolate synthase / folylpolyglutamate synthase: TIA2EST36_04100.
* Folate => Tetrahydrofolate. Tetrahydrofolate + 2 NADP+ <=> Folate + 2 NADPH + 2 H+ (R00940, EC 1.5.1.3). Catalysed by dihydrofolate reductase: TIA2EST36_08180.
* Dihydrofolate <=> Folate. Dihydrofolate + NADP+ <=> Folate + NADPH + H+ (R02236, EC 1.5.1.3). Catalysed by dihydrofolate reductase: TIA2EST36_08180.
* Thiamine => 5-(2-Hydroxyethyl)-4-methylthiazole + 4-Amino-5-hydroxymethyl-2-methylpyrimidine. Thiamine + H2O <=> 4-Amino-5-hydroxymethyl-2-methylpyrimidine + 5-(2-Hydroxyethyl)-4-methylthiazole + H+ (R02133, EC 3.5.99.2). Catalysed by thiaminase (transcriptional activator TenA): TIA2EST36_07540.
* 4-Amino-5-hydroxymethyl-2-methylpyrimidine => 4-Amino-2-methyl-5-(phosphooxymethyl)pyrimidine. ATP + 4-Amino-5-hydroxymethyl-2-methylpyrimidine <=> ADP + 4-Amino-2-methyl-5-(phosphooxymethyl)pyrimidine (R03471, EC 2.7.1.49). Catalysed by hydroxymethylpyrimidine/phosphomethylpyrimidine kinase: TIA2EST36_00560.
* 5-(2-Hydroxyethyl)-4-methylthiazole => 4-Methyl-5-(2-phosphooxyethyl)thiazole. ATP + 5-(2-Hydroxyethyl)-4-methylthiazole <=> ADP + 4-Methyl-5-(2-phosphooxyethyl)thiazole (R04448, EC 2.7.1.50). Catalysed by hydroxyethylthiazole kinase: TIA2EST36_04380.
* Enzyme N6-(dihydrolipoyl)lysine <=> Enzyme N6-(lipoyl)lysine. Enzyme N6-(dihydrolipoyl)lysine + NAD+ <=> Enzyme N6-(lipoyl)lysine + NADH + H+ (R07618, EC 1.8.1.4). Catalysed by dihydrolipoyl dehydrogenase: TIA2EST36_06080.
* Pyridoxal <=> Pyridoxal phosphate. ATP + Pyridoxal <=> ADP + Pyridoxal phosphate (R00174, EC 2.7.1.35). Catalysed by pyridoxine kinase: TIA2EST36_06070, TIA2EST36_08395.
* L-Methionine => S-Adenosyl-L-methionine. Orthophosphate + Diphosphate + S-Adenosyl-L-methionine <=> ATP + L-Methionine + H2O (R00177, EC 2.5.1.6). Catalysed by S-adenosylmethionine synthetase: TIA2EST36_05905.
* Nicotinamide => Nicotinate. Nicotinamide + H2O <=> Nicotinate + Ammonia (R01268, EC 3.5.1.19). Catalysed by nicotinamidase/pyrazinamidase: TIA2EST36_04910.
* Nicotinate => Nicotinate D-ribonucleotide. Nicotinate D-ribonucleotide + Diphosphate + ADP + Orthophosphate <=> Nicotinate + 5-Phospho-alpha-D-ribose 1-diphosphate + ATP + H2O + H+ (R01724, EC 6.3.4.21). Catalysed by nicotinate phosphoribosyltransferase: TIA2EST36_08230.
* Cob(I)alamin => Cobamide coenzyme. ATP + Cob(I)alamin <=> Triphosphate + Cobamide coenzyme (R01492, EC 2.5.1.17). Catalysed by cob(I)alamin adenosyltransferase: TIA2EST36_06130; cob(I)alamin adenosyltransferase: TIA2EST36_02130.
* Pyridoxine <=> Pyridoxine phosphate. ATP + Pyridoxine <=> ADP + Pyridoxine phosphate (R01909, EC 2.7.1.35). Catalysed by pyridoxine kinase: TIA2EST36_06070, TIA2EST36_08395.
* L-Cysteine => [Enzyme]-S-sulfanylcysteine. [Enzyme]-cysteine + L-Cysteine <=> [Enzyme]-S-sulfanylcysteine + L-Alanine (R07460, EC 2.8.1.7). Catalysed by cysteine desulfurase: TIA2EST36_05515.
* 7,8-Dihydrobiopterin => Tetrahydrobiopterin. Tetrahydrobiopterin + NADP+ <=> 7,8-Dihydrobiopterin + NADPH + H+ (R11765, EC 1.5.1.3). Catalysed by dihydrofolate reductase: TIA2EST36_08180.
* THF-polyglutamate <=> THF-polyglutamate. ATP + THF-polyglutamate(n) + L-Glutamate <=> ADP + Orthophosphate + THF-polyglutamate(n+1) (R04241, EC 6.3.2.17). Catalysed by dihydrofolate synthase / folylpolyglutamate synthase: TIA2EST36_04100.

## Modules complete in this genome
* Adenine ribonucleotide biosynthesis, IMP => ADP,ATP (M00049)
* Pyrimidine ribonucleotide biosynthesis, UMP => UDP/UTP,CDP/CTP (M00052)
* C1-unit interconversion, prokaryotes (M00140)
* Coenzyme A biosynthesis, pantothenate => CoA (M00120)
* Biotin biosynthesis, pimeloyl-ACP/CoA => biotin (M00123)
* Biotin biosynthesis, BioW pathway, pimelate => pimeloyl-CoA => biotin (M00577)
* Lipoic acid biosynthesis, plants and bacteria, octanoyl-ACP => dihydrolipoyl-E2/H (M00881)
* Pyridoxal phosphate biosynthesis, R5P + glyceraldehyde-3P + glutamine => pyridoxal-P (M00916)
